AGORA 1.03 Bacteroides fragilis NCTC 9343: Pentose and glucuronate interconversions
Organism: Bacteroides fragilis NCTC 9343
9 reactions and 13 genes.

1. arabinose-5-phosphate isomerase, EC 5.3.1.13
   D-ribulose 5-phosphate(2-) <=> D-Arabinose 5-phosphate  (cytosol)
   Genes: 6666666.58860.peg.136

2. glucuronate isomerase (D-glucuronate), EC 5.3.1.12
   D-glucuronate <=> D-Fructuronate  (cytosol)
   Genes: 6666666.58860.peg.2442

3. Mannonate oxidoreductase, EC 1.1.1.57
   D-Mannonate + NAD+ <=> D-Fructuronate + H+ + NADH  (cytosol)
   Genes: 6666666.58860.peg.142

4. glucuronate isomerase (D-galacturonate), EC 5.3.1.12
   D-Galacturonate <=> D-Tagaturonate  (cytosol)
   Genes: 6666666.58860.peg.2442

5. D-mannonate hydrolyase, EC 4.2.1.8
   D-Mannonate => 2-Dehydro-3-deoxy-D-gluconate + H2O  (cytosol)
   Genes: 6666666.58860.peg.141

6. 2-dehydro-3-deoxygluconokinase, EC 2.7.1.178, 2.7.1.45
   2-Dehydro-3-deoxy-D-gluconate + ATP => 2-Dehydro-3-deoxy-D-gluconate 6-phosphate + ADP + H+  (cytosol)
   Genes: 6666666.58860.peg.2806

7. L-ribulose-5-phosphate 3-epimerase
   L-Ribulose 5-phosphate <=> L-Xylulose 5-phosphate  (cytosol)
   Genes: 6666666.58860.peg.3853

8. UDPglucoseNAD+ oxidoreductase
   H2O + 2 NAD+ + UDPglucose <=> 3 H+ + 2 NADH + UDP-D-glucuronate  (cytosol)
   Genes: 6666666.58860.peg.1548 or 6666666.58860.peg.2446 or 6666666.58860.peg.1923 or 6666666.58860.peg.4526 or 6666666.58860.peg.1029 or 6666666.58860.peg.747

9. xylose isomerase, EC 5.3.1.5
   aldehydo-D-xylose <=> D-xylulose  (cytosol)
   Genes: 6666666.58860.peg.2413